# Cardiolipin Biosynthesis CL(20:2(11Z,14Z)/16:0/18:0/22:6(4Z,7Z,10Z,13Z,16Z,19Z)) (SMP0298707)

Organism: Mus musculus
Category: Metabolite Pathway / Metabolic

## Description
Cardiolipin (CL) is an important component of the inner mitochondrial membrane where it constitutes about 20% of the total lipid composition. It is essential for the optimal function of numerous enzymes that are involved in mitochondrial energy metabolism (Wikipedia). Cardiolipin biosynthesis occurs mainly in the mitochondria, but there also exists an alternative synthesis route for CDP-diacylglycerol that takes place in the endoplasmic reticulum. This second route may supplement this pathway. All membrane-localized enzymes are coloured dark green in the image. First, dihydroxyacetone phosphate (or glycerone phosphate) from glycolysis is used by the cytosolic enzyme glycerol-3-phosphate dehydrogenase [NAD(+)] to synthesize sn-glycerol 3-phosphate. Second, the mitochondrial outer membrane enzyme glycerol-3-phosphate acyltransferase esterifies an acyl-group to the sn-1 position of sn-glycerol 3-phosphate to form 1-acyl-sn-glycerol 3-phosphate (lysophosphatidic acid or LPA). Third, the enzyme 1-acyl-sn-glycerol-3-phosphate acyltransferase converts LPA into phosphatidic acid (PA or 1,2-diacyl-sn-glycerol 3-phosphate) by esterifying an acyl-group to the sn-2 position of the glycerol backbone. PA is then transferred to the inner mitochondrial membrane to continue cardiolipin synthesis. Fourth, magnesium-dependent phosphatidate cytidylyltransferase catalyzes the conversion of PA into CDP-diacylglycerol. Fifth, CDP-diacylglycerol--glycerol-3-phosphate 3-phosphatidyltransferase synthesizes phosphatidylglycerophosphate (PGP). Sixth, phosphatidylglycerophosphatase and protein-tyrosine phosphatase dephosphorylates PGP to form phosphatidylglycerol (PG). Last, cardiolipin synthase catalyzes the synthesis of cardiolipin by transferring a phosphatidyl group from a second CDP-diacylglycerol to PG. It requires a divalent metal cation cofactor.

## Reactions among these elements
1. Dihydroxyacetone phosphate + NADH => Glycerol 3-phosphate + NAD; enzyme: Glycerol-3-phosphate dehydrogenase [NAD(+)], cytoplasmic (Gpd1)
2. Eicosadienoyl-CoA + Glycerol 3-phosphate => Coenzyme A + LysoPA(20:2(11Z,14Z)/0:0); enzyme: Glycerol-3-phosphate acyltransferase (Gpam)

## Proteins
Glycerol-3-phosphate dehydrogenase [NAD(+)], cytoplasmic (Gpd1, P13707); Glycerol-3-phosphate dehydrogenase [NAD(+)], cytoplasmic (Gpd1, Q5DTS5); 1-Acyl-sn-glycerol-3-phosphate acyltransferase epsilon (Agpat5, Q9D1E8); 1-acyl-sn-glycerol-3-phosphate acyltransferase epsilon (Agpat5, Q8CGN6); Phosphatidate cytidylyltransferase 2 (Cds2, Q99L43); Phosphatidate cytidylyltransferase 2 (Cds2, Q6NSU1); CDP-diacylglycerol--glycerol-3-phosphate 3-phosphatidyltransferase, mitochondrial (Pgs1, Q8BHF7); CDP-diacylglycerol--glycerol-3-phosphate 3-phosphatidyltransferase, mitochondrial (Pgs1, Q8R4R7); Phosphatidylglycerophosphatase and protein-tyrosine phosphatase 1 (Ptpmt1, Q66GT5); Phosphatidylglycerophosphatase and protein-tyrosine phosphatase 1 (Ptpmt1, Q9D622); Glycerol-3-phosphate acyltransferase; Cardiolipin synthase

## Genes in the diagram
Gpam, Crls1

## Metabolites
CDP-DG(18:0/22:6(4Z,7Z,10Z,13Z,16Z,19Z)); Coenzyme A; Cytidine monophosphate; Cytidine triphosphate; Dihydroxyacetone phosphate; Eicosadienoyl-CoA; Glycerol 3-phosphate; Hydrogen Ion; LysoPA(20:2(11Z,14Z)/0:0); NAD; NADH; PA(20:2(11Z,14Z)/16:0); PG(16:0/16:0); Phosphate; Pyrophosphate; Water

## References
PMID 3027100, PMID 3755721, PMID 3015943, PMID 1721057, PMID 16682971, PMID 16141072